Metabolic pathways - Vibrio parahaemolyticus UCM-V493 (part 8 of 9)
KEGG pathway vph01100
Organism: Vibrio parahaemolyticus UCM-V493 (Prokaryotes > Bacteria > other Gammaproteobacteria > Vibrio)
Derived from the reference map by orthology, which does not show that the pathway is active here.

Further reactions
- Links Ubiquinol and Ubiquinone. 2 Ubiquinol + Oxygen + 8 H+ <=> 2 Ubiquinone + 2 H2O + 8 H+ (R11335, EC 7.1.1.3). Catalysed by cytochrome o ubiquinol oxidase subunit II: VPUCM_21015; cytochrome o ubiquinol oxidase subunit I: VPUCM_21014.
- L-Aspartate 4-semialdehyde <=> Carboxynorspermidine. 1,3-Diaminopropane + L-Aspartate 4-semialdehyde + NADPH + H+ <=> Carboxynorspermidine + H2O + NADP+ (R09080, EC 1.5.1.43). Catalysed by carboxynorspermidine synthase: VPUCM_1277.
- Carboxynorspermidine <=> Norspermidine. Carboxynorspermidine <=> Norspermidine + CO2 (R09082, EC 4.1.1.96). Catalysed by carboxynorspermidine decarboxylase: VPUCM_1278.
- meso-2,6-Diaminoheptanedioate <=> UDP-N-acetylmuramoyl-L-alanyl-gamma-D-glutamyl-meso-2,6-diaminopimelate. ATP + UDP-N-acetylmuramoyl-L-alanyl-D-glutamate + meso-2,6-Diaminoheptanedioate <=> ADP + Orthophosphate + UDP-N-acetylmuramoyl-L-alanyl-gamma-D-glutamyl-meso-2,6-diaminopimelate (R02788, EC 6.3.2.13). Catalysed by UDP-N-acetylmuramoyl-L-alanyl-D-glutamate--2,6-diaminopimelate ligase: VPUCM_0446.
- UDP-N-acetylmuramoyl-L-alanyl-gamma-D-glutamyl-meso-2,6-diaminopimelate <=> UDP-N-acetylmuramoyl-L-alanyl-D-glutamyl-6-carboxy-L-lysyl-D-alanyl-D-alanine. ATP + UDP-N-acetylmuramoyl-L-alanyl-gamma-D-glutamyl-meso-2,6-diaminopimelate + D-Alanyl-D-alanine <=> ADP + Orthophosphate + UDP-N-acetylmuramoyl-L-alanyl-D-glutamyl-6-carboxy-L-lysyl-D-alanyl-D-alanine (R04617, EC 6.3.2.10). Catalysed by UDP-N-acetylmuramoyl-tripeptide--D-alanyl-D-alanine ligase: VPUCM_0447.
- UDP-N-acetylmuramoyl-L-alanyl-D-glutamyl-6-carboxy-L-lysyl-D-alanyl-D-alanine <=> Undecaprenyl-diphospho-N-acetylmuramoyl-L-alanyl-D-glutamyl-meso-2,6-diaminopimeloyl-D-alanyl-D-alanine. UDP-N-acetylmuramoyl-L-alanyl-D-glutamyl-6-carboxy-L-lysyl-D-alanyl-D-alanine + di-trans,poly-cis-Undecaprenyl phosphate <=> UMP + Undecaprenyl-diphospho-N-acetylmuramoyl-L-alanyl-D-glutamyl-meso-2,6-diaminopimeloyl-D-alanyl-D-alanine (R05630, EC 2.7.8.13). Catalysed by phospho-N-acetylmuramoyl-pentapeptide-transferase: VPUCM_0448.
- Undecaprenyl-diphospho-N-acetylmuramoyl-L-alanyl-D-glutamyl-meso-2,6-diaminopimeloyl-D-alanyl-D-alanine <=> Undecaprenyl-diphospho-N-acetylmuramoyl-(N-acetylglucosamine)-L-alanyl-D-glutamyl-meso-2,6-diaminopimeloyl-D-alanyl-D-alanine. Undecaprenyl-diphospho-N-acetylmuramoyl-L-alanyl-D-glutamyl-meso-2,6-diaminopimeloyl-D-alanyl-D-alanine + UDP-N-acetyl-alpha-D-glucosamine <=> Undecaprenyl-diphospho-N-acetylmuramoyl-(N-acetylglucosamine)-L-alanyl-D-glutamyl-meso-2,6-diaminopimeloyl-D-alanyl-D-alanine + UDP (R05032, EC 2.4.1.227). Catalysed by UDP-N-acetylglucosamine--N-acetylmuramyl-(pentapeptide) pyrophosphoryl-undecaprenol N-acetylglucosamine transferase: VPUCM_0451.
- UDP-glucose <=> D-Glucose 1-phosphate. UDP-glucose + H2O <=> UMP + D-Glucose 1-phosphate (R00287, EC 3.6.1.9). Catalysed by nucleoside triphosphate diphosphatase: VPUCM_2650.
- Sucrose <=> D-Glucose + D-Fructose. Sucrose + H2O <=> D-Fructose + D-Glucose (R00801, EC 3.2.1.20). Catalysed by alpha-glucosidase: VPUCM_1139.
- alpha,alpha'-Trehalose 6-phosphate <=> D-Glucose. H2O + alpha,alpha'-Trehalose 6-phosphate <=> D-Glucose + D-Glucose 6-phosphate (R00837, EC 3.2.1.93). Catalysed by trehalose-6-phosphate hydrolase: VPUCM_2511.
- UDP-glucose <=> Cellulose. UDP-glucose + Cellulose <=> UDP + Cellulose (R02889, EC 2.4.1.12). Catalysed by cellulose synthase (UDP-forming): VPUCM_2418.
- O-Succinyl-L-homoserine <=> 2-Oxobutanoate. O-Succinyl-L-homoserine + H2O <=> 2-Oxobutanoate + Succinate + Ammonia (R00999, EC 2.5.1.48). Catalysed by cystathionine gamma-synthase: VPUCM_2867.
- O-Succinyl-L-homoserine <=> L-Homocysteine. O-Succinyl-L-homoserine + Hydrogen sulfide <=> L-Homocysteine + Succinate (R01288, EC 2.5.1.48). Catalysed by cystathionine gamma-synthase: VPUCM_2867.
- 3-Hydroxyanthranilate <=> Cinnavalininate. 2 3-Hydroxyanthranilate + 4 Oxygen <=> Cinnavalininate + 2 Superoxide + 2 Hydrogen peroxide + 2 H+ (R02670, EC 1.11.1.21, 1.11.1.6). Catalysed by catalase: VPUCM_20292, VPUCM_21252; catalase-peroxidase: VPUCM_20668, VPUCM_21187.
- Nicotinate D-ribonucleotide <=> Nicotinate. Nicotinate D-ribonucleotide + Diphosphate + ADP + Orthophosphate <=> Nicotinate + 5-Phospho-alpha-D-ribose 1-diphosphate + ATP + H2O + H+ (R01724, EC 6.3.4.21). Catalysed by nicotinate phosphoribosyltransferase: VPUCM_20297.
- Nicotinate <=> Nicotinamide. Nicotinamide + H2O <=> Nicotinate + Ammonia (R01268, EC 3.5.1.19). Catalysed by nicotinamidase/pyrazinamidase: VPUCM_20294.
- Nicotinate D-ribonucleotide <=> Deamino-NAD+. Deamino-NAD+ + H2O <=> AMP + Nicotinate D-ribonucleotide (R03004, EC 3.6.1.22, 3.6.1.9). Catalysed by NAD+ diphosphatase: VPUCM_3004; nucleoside triphosphate diphosphatase: VPUCM_2650.
- Nicotinate D-ribonucleotide <=> Nicotinate D-ribonucleoside. Nicotinate D-ribonucleotide + H2O <=> Nicotinate D-ribonucleoside + Orthophosphate (R03346, EC 3.1.3.5). Catalysed by 5'-nucleotidase: VPUCM_20756; 5'/3'-nucleotidase: VPUCM_2643; 5'-nucleotidase / UDP-sugar diphosphatase: VPUCM_2010, VPUCM_2475.
- Nicotinate D-ribonucleoside <=> Nicotinate. Nicotinate D-ribonucleoside + Orthophosphate <=> Nicotinate + alpha-D-Ribose 1-phosphate + H+ (R02295, EC 2.4.2.1). Catalysed by purine-nucleoside phosphorylase: VPUCM_0063; purine-nucleoside phosphorylase: VPUCM_0810, VPUCM_21306.
- NAD+ <=> NADP+. ATP + NAD+ <=> ADP + NADP+ (R00104, EC 2.7.1.23). Catalysed by NAD+ kinase: VPUCM_0654.
- NAD+ <=> NADP+. NADPH + NAD+ <=> NADP+ + NADH (R00112, EC 1.6.1.1). Catalysed by NAD(P) transhydrogenase: VPUCM_3028.
- NAD+ <=> Nicotinamide. NAD+ + Histone N6-acetyl-L-lysine + H2O <=> Nicotinamide + Histone-L-lysine + O-Acetyl-ADP-ribose + H+ (R10633, EC 2.3.1.286). Catalysed by NAD-dependent protein deacetylase/lipoamidase: VPUCM_1626.
- NAD+ <=> Nicotinamide. NAD+ + Protein N6-acetyl-L-lysine + H2O <=> Nicotinamide + Protein lysine + O-Acetyl-ADP-ribose + H+ (R10634, EC 2.3.1.286). Catalysed by NAD-dependent protein deacetylase/lipoamidase: VPUCM_1626.
- NAD+ <=> NADP+. NADPH + NAD+ + H+ <=> NADP+ + NADH + H+ (R13176, EC 7.1.1.1). Catalysed by proton-translocating NAD(P)+ transhydrogenase subunit alpha: VPUCM_20815; proton-translocating NAD(P)+ transhydrogenase subunit beta: VPUCM_20814.
- dGDP <=> dGTP. dGTP + Pyruvate <=> dGDP + Phosphoenolpyruvate (R01858, EC 2.7.1.40). Catalysed by pyruvate kinase: VPUCM_0377, VPUCM_20726, VPUCM_2112.
- dGDP <=> dGMP. ATP + dGMP <=> ADP + dGDP (R02090, EC 2.7.4.8). Catalysed by guanylate kinase: VPUCM_0157.
- dCDP <=> dCMP. ATP + dCMP <=> ADP + dCDP (R01665, EC 2.7.4.25). Catalysed by CMP/dCMP kinase: VPUCM_2104.
- Links Enzyme N6-(lipoyl)lysine + 4-Methyl-2-oxopentanoate and [Dihydrolipoyllysine-residue (2-methylpropanoyl)transferase] S-(3-methylbutanoyl)dihydrolipoyllysine. 4-Methyl-2-oxopentanoate + Enzyme N6-(lipoyl)lysine <=> [Dihydrolipoyllysine-residue (2-methylpropanoyl)transferase] S-(3-methylbutanoyl)dihydrolipoyllysine + CO2 (R01702, EC 1.2.4.4). Catalysed by 2-oxoisovalerate dehydrogenase E1 component subunit alpha: VPUCM_20991; 2-oxoisovalerate dehydrogenase E1 component subunit beta: VPUCM_20992.
- L-Alanine <=> Pyruvate. L-Alanine + NAD+ + H2O <=> Pyruvate + Ammonia + NADH + H+ (R00396, EC 1.4.1.1). Catalysed by alanine dehydrogenase: VPUCM_1181.
- L-Alanine <=> D-Alanine (R00401, EC 5.1.1.1). Catalysed by alanine racemase: VPUCM_20886, VPUCM_2837.
- Formate <=> CO2. Formate + NAD+ <=> H+ + CO2 + NADH (R00519, EC 1.17.1.9). Catalysed by formate dehydrogenase major subunit: VPUCM_1607, VPUCM_21155; formate dehydrogenase iron-sulfur subunit: VPUCM_1608; formate dehydrogenase subunit gamma: VPUCM_1609.
- L-Citrulline <=> L-Arginine. L-Arginine + H2O <=> L-Citrulline + Ammonia (R00552, EC 3.5.3.6). Catalysed by arginine deiminase: VPUCM_2751.
- L-Arginine <=> D-Arginine (R00567, EC 5.1.1.10). Catalysed by amino-acid racemase: VPUCM_2947.
- Indole <=> L-Tryptophan. L-Tryptophan + H2O <=> Indole + Pyruvate + Ammonia (R00673, EC 4.1.99.1). Catalysed by tryptophanase: VPUCM_20185.
- Indole <=> L-Tryptophan. L-Serine + Indole <=> L-Tryptophan + H2O (R00674, EC 4.2.1.20). Catalysed by tryptophan synthase alpha chain: VPUCM_1257; tryptophan synthase beta chain: VPUCM_1258, VPUCM_21058.
- Pyridoxal phosphate <=> Pyridoxamine phosphate. Pyridoxamine phosphate + H2O + Oxygen <=> Pyridoxal phosphate + Ammonia + Hydrogen peroxide (R00277, EC 1.4.3.5). Catalysed by pyridoxamine 5'-phosphate oxidase: VPUCM_21534.
- Pyridoxamine phosphate <=> Pyridoxamine. ATP + Pyridoxamine <=> ADP + Pyridoxamine phosphate (R02493, EC 2.7.1.35). Catalysed by pyridoxine kinase: VPUCM_21454.
- D-Gluconic acid <=> 6-Phospho-D-gluconate. ATP + D-Gluconic acid <=> ADP + 6-Phospho-D-gluconate (R01737, EC 2.7.1.12). Catalysed by gluconokinase: VPUCM_0060.
- 2-Dehydro-3-deoxy-D-gluconate <=> (4S)-4,6-Dihydroxy-2,5-dioxohexanoate. 2-Dehydro-3-deoxy-D-gluconate + NAD+ <=> (4S)-4,6-Dihydroxy-2,5-dioxohexanoate + NADH + H+ (R01542, EC 1.1.1.127). Catalysed by 2-dehydro-3-deoxy-D-gluconate 5-dehydrogenase: VPUCM_20071.
- O-Phospho-L-serine <=> L-Cysteine. O-Phospho-L-serine + Hydrogen sulfide <=> L-Cysteine + Orthophosphate (R07274, EC 2.5.1.47). Catalysed by cysteine synthase: VPUCM_2431.
- Thiamine <=> 5-(2-Hydroxyethyl)-4-methylthiazole + 4-Amino-5-hydroxymethyl-2-methylpyrimidine. Thiamine + H2O <=> 4-Amino-5-hydroxymethyl-2-methylpyrimidine + 5-(2-Hydroxyethyl)-4-methylthiazole + H+ (R02133, EC 3.5.99.2). Catalysed by thiaminase (transcriptional activator TenA): VPUCM_20127.
- Thiamine <=> Thiamin monophosphate. ATP + Thiamine <=> ADP + Thiamin monophosphate (R02134, EC 2.7.1.89). Catalysed by thiamine kinase: VPUCM_1083.
- 4-Amino-5-aminomethyl-2-methylpyrimidine <=> 4-Amino-5-hydroxymethyl-2-methylpyrimidine. 4-Amino-5-aminomethyl-2-methylpyrimidine + H2O <=> 4-Amino-5-hydroxymethyl-2-methylpyrimidine + Ammonia (R09993, EC 3.5.99.2). Catalysed by thiaminase (transcriptional activator TenA): VPUCM_20127.
- Thymine <=> Thymidine. Thymidine + Orthophosphate <=> Thymine + 2-Deoxy-D-ribose 1-phosphate (R01570, EC 2.4.2.2, 2.4.2.4). Catalysed by thymidine phosphorylase: VPUCM_0808; purine/pyrimidine-nucleoside phosphorylase: VPUCM_20051.
- Thymidine <=> dTMP. ATP + Thymidine <=> ADP + dTMP (R01567, EC 2.7.1.21). Catalysed by thymidine kinase: VPUCM_1228.
- dTTP <=> dTMP. dTTP + H2O <=> dTMP + Diphosphate (R11323, EC 3.6.1.9, 3.6.1.-). Catalysed by nucleoside triphosphate diphosphatase: VPUCM_2650; nucleoside triphosphate pyrophosphatase: VPUCM_2789.
- dTMP <=> Thymine. dTMP + H2O <=> Thymine + 2-Deoxy-D-ribose 1-phosphate (R12956, EC 3.2.2.10). Catalysed by pyrimidine/purine-5'-nucleotide nucleosidase: VPUCM_2524.
- Thymidine <=> dTMP. dTMP + H2O <=> Thymidine + Orthophosphate (R01569, EC 3.1.3.5, 3.1.3.89, 3.1.3.-). Catalysed by 5'-nucleotidase: VPUCM_20756; 5'/3'-nucleotidase: VPUCM_2643; 5'-deoxynucleotidase: VPUCM_1027; pyrimidine 5'-nucleotidase: VPUCM_20210; 5'-nucleotidase / UDP-sugar diphosphatase: VPUCM_2010, VPUCM_2475.
- 7,8-Diaminononanoate <=> 8-Amino-7-(carboxyamino)nonanoate. 7,8-Diaminononanoate + CO2 <=> 8-Amino-7-(carboxyamino)nonanoate (R12933, EC 6.3.3.3). Catalysed by dethiobiotin synthetase: VPUCM_1194.
- 3-Hydroxypimeloyl-CoA <=> 3-Oxopimeloyl-CoA. 3-Hydroxypimeloyl-CoA + NAD+ <=> 3-Oxopimeloyl-CoA + NADH + H+ (R05305, EC 1.1.1.35). Catalysed by 3-hydroxyacyl-CoA dehydrogenase / enoyl-CoA hydratase / 3-hydroxybutyryl-CoA epimerase: VPUCM_2296; 3-hydroxyacyl-CoA dehydrogenase / enoyl-CoA hydratase / 3-hydroxybutyryl-CoA epimerase / enoyl-CoA isomerase: VPUCM_0029.
- 3-Oxopimeloyl-CoA <=> Glutaryl-CoA. 3-Oxopimeloyl-CoA + CoA <=> Glutaryl-CoA + Acetyl-CoA (R05586, EC 2.3.1.16). Catalysed by acetyl-CoA acyltransferase: VPUCM_0028, VPUCM_2297.
- Biotin <=> Biotinyl-5'-AMP. ATP + Biotin <=> Diphosphate + Biotinyl-5'-AMP (R01074, EC 6.3.4.15). Catalysed by BirA family transcriptional regulator, biotin operon repressor / biotin---[acetyl-CoA-carboxylase] ligase: VPUCM_3016.
- Biotinyl-5'-AMP <=> Holo-[carboxylase]. Biotinyl-5'-AMP + Apo-[carboxylase] <=> AMP + Holo-[carboxylase] (R05145, EC 6.3.4.15). Catalysed by BirA family transcriptional regulator, biotin operon repressor / biotin---[acetyl-CoA-carboxylase] ligase: VPUCM_3016.
- HCO3- <=> CO2. HCO3- + H+ <=> CO2 + H2O (R10092, EC 4.2.1.1). Catalysed by carbonic anhydrase: VPUCM_2600; carbonic anhydrase: VPUCM_20214, VPUCM_21332.
- Starch <=> Dextrin. Starch <=> Dextrin + Maltose (R02112, EC 3.2.1.1). Catalysed by alpha-amylase: VPUCM_0018, VPUCM_20884, VPUCM_21178, VPUCM_21438.
- Maltodextrin <=> Maltose. Maltodextrin + H2O <=> Maltose (R11262, EC 3.2.1.1). Catalysed by alpha-amylase: VPUCM_0018, VPUCM_20884, VPUCM_21178, VPUCM_21438.
- Maltose <=> D-Glucose. Maltose + H2O <=> 2 D-Glucose (R00028, EC 3.2.1.20). Catalysed by alpha-glucosidase: VPUCM_1139.
- Maltose <=> D-Glucose. Amylose + n D-Glucose <=> n Maltose (R05196, EC 2.4.1.25). Catalysed by 4-alpha-glucanotransferase: VPUCM_21441.
- Tetrahydrobiopterin <=> 4a-Hydroxytetrahydrobiopterin. L-Phenylalanine + Tetrahydrobiopterin + Oxygen <=> L-Tyrosine + 4a-Hydroxytetrahydrobiopterin (R07211, EC 1.14.16.1). Catalysed by phenylalanine-4-hydroxylase: VPUCM_21066.
- 4a-Hydroxytetrahydrobiopterin <=> Dihydrobiopterin. 4a-Hydroxytetrahydrobiopterin <=> Dihydrobiopterin + H2O (R04734, EC 4.2.1.96). Catalysed by 4a-hydroxytetrahydrobiopterin dehydratase: VPUCM_21065.
- Tetrahydrobiopterin <=> 7,8-Dihydrobiopterin. Tetrahydrobiopterin + NADP+ <=> 7,8-Dihydrobiopterin + NADPH + H+ (R11765, EC 1.5.1.3). Catalysed by dihydrofolate reductase: VPUCM_0355.
- Galactosylceramide <=> Sulfatide. Sulfatide + H2O <=> Galactosylceramide + Sulfate (R04856, EC 3.1.6.1). Catalysed by arylsulfatase: VPUCM_20625, VPUCM_20626, VPUCM_20629.
- Reduced FMN <=> FMN. Reduced FMN + NADP+ <=> FMN + NADPH + H+ (R05706, EC 1.5.1.38). Catalysed by FMN reductase (NADPH): VPUCM_21425.
- Reduced FMN <=> Prenylated FMNH2. Dimethylallyl phosphate + Reduced FMN <=> Prenylated FMNH2 + Orthophosphate (R11225, EC 2.5.1.129). Catalysed by flavin prenyltransferase: VPUCM_0338.
- S-(Hydroxymethyl)glutathione <=> S-Formylglutathione. S-(Hydroxymethyl)glutathione + NAD+ <=> S-Formylglutathione + NADH + H+ (R06983, EC 1.1.1.284). Catalysed by S-(hydroxymethyl)glutathione dehydrogenase / alcohol dehydrogenase: VPUCM_20065.
- S-Formylglutathione <=> Formate. S-Formylglutathione + H2O <=> Formate + Glutathione (R00527, EC 3.1.2.12). Catalysed by S-formylglutathione hydrolase: VPUCM_20064.
- Methylamine <=> N-Methyl-L-glutamate. Methylamine + L-Glutamate <=> Ammonia + N-Methyl-L-glutamate (R01586, EC 2.1.1.21). Catalysed by methylamine---glutamate N-methyltransferase subunit C: VPUCM_20666.
- Trimethylamine <=> Trimethylamine N-oxide. Trimethylamine + 2 Ferricytochrome c + H2O <=> Trimethylamine N-oxide + 2 Ferrocytochrome c + 2 H+ (R02560, EC 1.7.2.3). Catalysed by trimethylamine-N-oxide reductase (cytochrome c): VPUCM_2053; trimethylamine-N-oxide reductase (cytochrome c): VPUCM_20123.
- Molybdoenzyme molybdenum cofactor <=> Guanylyl molybdenum cofactor. Molybdoenzyme molybdenum cofactor + GTP <=> Guanylyl molybdenum cofactor + Diphosphate (R11581, EC 2.7.7.77). Catalysed by molybdenum cofactor guanylyltransferase: VPUCM_1594.
- 5-Oxoproline <=> L-Glutamate. ATP + 5-Oxoproline + 2 H2O <=> ADP + Orthophosphate + L-Glutamate (R00251, EC 3.5.2.9). Catalysed by 5-oxoprolinase (ATP-hydrolysing) subunit A: VPUCM_20783; 5-oxoprolinase (ATP-hydrolysing) subunit C: VPUCM_20781.
- Propanoate <=> Propanoyl-CoA. ATP + Propanoate + CoA <=> AMP + Diphosphate + Propanoyl-CoA (R00925, EC 6.2.1.1, 6.2.1.17). Catalysed by acetyl-CoA synthetase: VPUCM_2976; propionyl-CoA synthetase: VPUCM_1723.
- Propanoate <=> Propanoyl phosphate. ATP + Propanoate <=> ADP + Propanoyl phosphate (R01353, EC 2.7.2.1). Catalysed by acetate kinase: VPUCM_1134, VPUCM_21032.
- D-Tagatose 6-phosphate <=> D-Tagatose 1,6-bisphosphate. D-Tagatose 6-phosphate + ATP <=> D-Tagatose 1,6-bisphosphate + ADP (R03236, EC 2.7.1.11). Catalysed by 6-phosphofructokinase 1: VPUCM_2953.
- D-Tagatose 6-phosphate <=> D-Tagatose 1,6-bisphosphate. CTP + D-Tagatose 6-phosphate <=> CDP + D-Tagatose 1,6-bisphosphate (R03237, EC 2.7.1.11). Catalysed by 6-phosphofructokinase 1: VPUCM_2953.
- D-Tagatose 6-phosphate <=> D-Tagatose 1,6-bisphosphate. UTP + D-Tagatose 6-phosphate <=> UDP + D-Tagatose 1,6-bisphosphate (R03238, EC 2.7.1.11). Catalysed by 6-phosphofructokinase 1: VPUCM_2953.
- D-Tagatose 6-phosphate <=> D-Tagatose 1,6-bisphosphate. ITP + D-Tagatose 6-phosphate <=> IDP + D-Tagatose 1,6-bisphosphate (R03239, EC 2.7.1.11). Catalysed by 6-phosphofructokinase 1: VPUCM_2953.
- myo-Inositol 4-phosphate <=> myo-Inositol. myo-Inositol 4-phosphate + H2O <=> myo-Inositol + Orthophosphate (R01186, EC 3.1.3.25). Catalysed by myo-inositol-1(or 4)-monophosphatase: VPUCM_0578.
- Glycerone <=> Glycerone phosphate. Phosphoenolpyruvate + Glycerone <=> Pyruvate + Glycerone phosphate (R01012, EC 2.7.1.121). Catalysed by phosphoenolpyruvate---glycerone phosphotransferase subunit DhaK: VPUCM_0384; phosphoenolpyruvate---glycerone phosphotransferase subunit DhaL: VPUCM_0385.
- Glycerone <=> Glycerol. Glycerol + NAD+ <=> Glycerone + NADH + H+ (R01034, EC 1.1.1.6). Catalysed by glycerol dehydrogenase: VPUCM_0383.
- Agmatine <=> N-Carbamoylputrescine. Agmatine + H2O <=> N-Carbamoylputrescine + Ammonia (R01416, EC 3.5.3.12). Catalysed by agmatine deiminase: VPUCM_1854.
- N-Carbamoylputrescine <=> Putrescine. N-Carbamoylputrescine + H2O <=> Putrescine + CO2 + Ammonia (R01152, EC 3.5.1.53). Catalysed by N-carbamoylputrescine amidase: VPUCM_1855.
- Putrescine <=> N-Acetylputrescine. Acetyl-CoA + Putrescine <=> CoA + N-Acetylputrescine (R01154, EC 2.3.1.57). Catalysed by diamine N-acetyltransferase: VPUCM_1407, VPUCM_21165.
- Putrescine <=> Carboxyspermidine. Putrescine + L-Aspartate 4-semialdehyde + NADPH + H+ <=> Carboxyspermidine + H2O + NADP+ (R09079, EC 1.5.1.43). Catalysed by carboxynorspermidine synthase: VPUCM_1277.
- Carboxyspermidine <=> Spermidine. Carboxyspermidine <=> Spermidine + CO2 (R09081, EC 4.1.1.96). Catalysed by carboxynorspermidine decarboxylase: VPUCM_1278.
- 3,4-Dihydroxymandelaldehyde <=> 3,4-Dihydroxyphenylethyleneglycol. 3,4-Dihydroxyphenylethyleneglycol + NAD+ <=> 3,4-Dihydroxymandelaldehyde + NADH + H+ (R04880, EC 1.1.1.1). Catalysed by S-(hydroxymethyl)glutathione dehydrogenase / alcohol dehydrogenase: VPUCM_20065; acetaldehyde dehydrogenase / alcohol dehydrogenase: VPUCM_2224; alcohol dehydrogenase: VPUCM_21077.
- Creatinine <=> N-Methylhydantoin. Creatinine + H2O <=> N-Methylhydantoin + Ammonia (R02922, EC 3.5.4.21). Catalysed by cytosine/creatinine deaminase: VPUCM_20434.
- L-Glutamate 5-semialdehyde <=> L-Glutamate. L-Glutamate 5-semialdehyde + NAD+ + H2O <=> L-Glutamate + NADH + H+ (R00245, EC 1.2.1.88). Catalysed by RHH-type transcriptional regulator, proline utilization regulon repressor / proline dehydrogenase / delta 1-pyrroline-5-carboxylate dehydrogenase: VPUCM_21531.
- 3'-Phosphoadenylyl sulfate <=> Adenylyl sulfate. 3'-Phosphoadenylyl sulfate + H2O <=> Adenylyl sulfate + Orthophosphate (R00508, EC 3.1.3.7). Catalysed by 3'(2'), 5'-bisphosphate nucleotidase: VPUCM_0139.
- Lactose <=> alpha-D-Glucose + D-Galactose. Lactose + H2O <=> alpha-D-Glucose + D-Galactose (R01678, EC 3.2.1.23). Catalysed by evolved beta-galactosidase subunit alpha: VPUCM_0838; evolved beta-galactosidase subunit beta: VPUCM_0837.
- Raffinose <=> Sucrose. Raffinose + H2O <=> D-Galactose + Sucrose (R01103, EC 3.2.1.22). Catalysed by alpha-galactosidase: VPUCM_2052.
- Melibiose <=> D-Glucose. Melibiose + H2O <=> D-Galactose + D-Glucose (R01101, EC 3.2.1.22). Catalysed by alpha-galactosidase: VPUCM_2052.
- D-Gal alpha 1->6D-Gal alpha 1->6D-Glucose <=> D-Galactose. D-Gal alpha 1->6D-Gal alpha 1->6D-Glucose + H2O <=> D-Galactose + Melibiose (R05549, EC 3.2.1.22). Catalysed by alpha-galactosidase: VPUCM_2052.
- Raffinose <=> Stachyose. Stachyose + H2O <=> Raffinose + D-Galactose (R03634, EC 3.2.1.22). Catalysed by alpha-galactosidase: VPUCM_2052.
- sn-Glycerol 3-phosphate <=> Glycerone phosphate. sn-Glycerol 3-phosphate + NAD+ <=> Glycerone phosphate + NADH + H+ (R00842, EC 1.1.1.94). Catalysed by glycerol-3-phosphate dehydrogenase (NAD(P)+): VPUCM_2930.
- sn-Glycerol 3-phosphate <=> Glycerone phosphate. sn-Glycerol 3-phosphate + NADP+ <=> Glycerone phosphate + NADPH + H+ (R00844, EC 1.1.1.94). Catalysed by glycerol-3-phosphate dehydrogenase (NAD(P)+): VPUCM_2930.
- sn-Glycerol 3-phosphate <=> Glycerol. ATP + Glycerol <=> ADP + sn-Glycerol 3-phosphate (R00847, EC 2.7.1.30). Catalysed by glycerol kinase: VPUCM_0854.
- sn-Glycerol 3-phosphate <=> Glycerone phosphate. sn-Glycerol 3-phosphate + FAD <=> Glycerone phosphate + FADH2 (R00848, EC 1.1.5.3). Catalysed by glycerol-3-phosphate dehydrogenase: VPUCM_0852.
- sn-Glycerol 3-phosphate <=> 1-Acyl-sn-glycerol 3-phosphate. Acyl phosphate + sn-Glycerol 3-phosphate <=> 1-Acyl-sn-glycerol 3-phosphate + Orthophosphate (R12241, EC 2.3.1.275). Catalysed by acyl phosphate:glycerol-3-phosphate acyltransferase: VPUCM_0404.
- 1-Organyl-2-lyso-sn-glycero-3-phosphocholine <=> 1-Radyl-2-acyl-sn-glycero-3-phosphocholine. 1-Radyl-2-acyl-sn-glycero-3-phosphocholine + H2O <=> 1-Organyl-2-lyso-sn-glycero-3-phosphocholine + Carboxylate (R07387, EC 3.1.1.4). Catalysed by phospholipase A1/A2: VPUCM_1958, VPUCM_20689.
- 1,2-Diacyl-sn-glycerol <=> Phosphatidate. ATP + 1,2-Diacyl-sn-glycerol <=> ADP + Phosphatidate (R02240, EC 2.7.1.107). Catalysed by diacylglycerol kinase (ATP): VPUCM_0195, VPUCM_20417.
- N-Acetyl-D-glucosamine 6-phosphate <=> D-Glucosamine 6-phosphate. N-Acetyl-D-glucosamine 6-phosphate + H2O <=> D-Glucosamine 6-phosphate + Acetate (R02059, EC 3.5.1.25). Catalysed by N-acetylglucosamine-6-phosphate deacetylase: VPUCM_2394.
- N-Acetyl-D-glucosamine 6-phosphate <=> N-Acetylmuramic acid 6-phosphate. (R)-Lactate + N-Acetyl-D-glucosamine 6-phosphate <=> N-Acetylmuramic acid 6-phosphate + H2O (R08555, EC 4.2.1.126). Catalysed by N-acetylmuramic acid 6-phosphate etherase: VPUCM_0531, VPUCM_21547.
- Lactosylceramide <=> Globotriaosylceramide. H2O + Globotriaosylceramide <=> D-Galactose + Lactosylceramide (R05961, EC 3.2.1.22). Catalysed by alpha-galactosidase: VPUCM_2052.
- Globotriaosylceramide <=> Globoside. H2O + Globoside <=> N-Acetyl-D-galactosamine + Globotriaosylceramide (R05963, EC 3.2.1.52). Catalysed by hexosaminidase: VPUCM_2469, VPUCM_2576.
- GM3 <=> GM2. GM2 + H2O <=> GM3 + N-Acetyl-D-galactosamine (R06004, EC 3.2.1.52). Catalysed by hexosaminidase: VPUCM_2469, VPUCM_2576.
- Pectate <=> 4-(4-Deoxy-alpha-D-gluc-4-enuronosyl)-D-galacturonate. Pectate <=> 4-(4-Deoxy-alpha-D-gluc-4-enuronosyl)-D-galacturonate + Pectate (R02361, EC 4.2.2.9). Catalysed by pectate disaccharide-lyase: VPUCM_20080.
- 4-(4-Deoxy-alpha-D-gluc-4-enuronosyl)-D-galacturonate <=> 5-Dehydro-4-deoxy-D-glucuronate. 4-(4-Deoxy-alpha-D-gluc-4-enuronosyl)-D-galacturonate <=> 2 5-Dehydro-4-deoxy-D-glucuronate (R04382, EC 4.2.2.6). Catalysed by oligogalacturonide lyase: VPUCM_20082.
- Digalacturonate <=> 4-Deoxy-L-threo-hex-4-enopyranuronate. Digalacturonate <=> 4-Deoxy-L-threo-hex-4-enopyranuronate + D-Galacturonate (R13198, EC 4.2.2.6). Catalysed by oligogalacturonide lyase: VPUCM_20082.
- 4-Deoxy-L-threo-hex-4-enopyranuronate <=> 5-Dehydro-4-deoxy-D-glucuronate (R13196, EC 4.2.99.25). Catalysed by unsaturated pyranuronate lyase: VPUCM_20073.
- CDP-diacylglycerol <=> Phosphatidylglycerophosphate. CDP-diacylglycerol + sn-Glycerol 3-phosphate <=> CMP + Phosphatidylglycerophosphate (R01801, EC 2.7.8.5). Catalysed by CDP-diacylglycerol---glycerol-3-phosphate 3-phosphatidyltransferase: VPUCM_1274.
- Phosphatidylglycerophosphate <=> Phosphatidylglycerol. Phosphatidylglycerophosphate + H2O <=> Phosphatidylglycerol + Orthophosphate (R02029, EC 3.1.3.27). Catalysed by phosphatidylglycerophosphatase A: VPUCM_2537; phosphatidylglycerophosphatase B: VPUCM_20124.
- Cardiolipin <=> Phosphatidylglycerol. 2 Phosphatidylglycerol <=> Cardiolipin + Glycerol (R07390, EC 2.7.8.-). Catalysed by cardiolipin synthase A/B: VPUCM_2032.
- Cardiolipin <=> Phosphatidylglycerol. Phosphatidylglycerol + Phosphatidylethanolamine <=> Cardiolipin + Ethanolamine (R11062, EC 2.7.8.-). Catalysed by cardiolipin synthase C: VPUCM_20324.
- D-Glucose 6-phosphate <=> D-Fructose 6-phosphate (R00771, EC 5.3.1.9). Catalysed by glucose-6-phosphate isomerase: VPUCM_2834.
- Lactosylceramide sulfate <=> Gangliotriaosylceramide-II3 sulfate. Gangliotriaosylceramide-II3 sulfate + H2O <=> Lactosylceramide sulfate + N-Acetyl-D-galactosamine (R12963, EC 3.2.1.52). Catalysed by hexosaminidase: VPUCM_2469, VPUCM_2576.
- Glutathione <=> Cys-Gly. Glutathione + H2O <=> Cys-Gly + L-Glutamate (R00494, EC 3.4.19.13). Catalysed by gamma-glutamyltranspeptidase / glutathione hydrolase: VPUCM_3091.
- Cys-Gly <=> Glycine + L-Cysteine. Cys-Gly + H2O <=> L-Cysteine + Glycine (R00899, EC 3.4.11.1, 3.4.11.2, 3.4.11.23, 3.4.13.-). Catalysed by leucyl aminopeptidase: VPUCM_2735; aminopeptidase N: VPUCM_1681; dipeptidase D: VPUCM_2551; PepB aminopeptidase: VPUCM_0588.
- Glutathione <=> (5-L-Glutamyl)-L-amino acid. Glutathione + L-Amino acid <=> Cys-Gly + (5-L-Glutamyl)-L-amino acid (R01262, EC 2.3.2.2). Catalysed by gamma-glutamyltranspeptidase / glutathione hydrolase: VPUCM_3091.
- Glutathione <=> R-S-Glutathione. RX + Glutathione <=> Halide + R-S-Glutathione (R03522, EC 2.5.1.18). Catalysed by glutathione S-transferase: VPUCM_20958, VPUCM_20995, VPUCM_21251.
- R-S-Glutathione <=> R-S-Cysteinylglycine. R-S-Glutathione + H2O <=> R-S-Cysteinylglycine + L-Glutamate (R03916, EC 2.3.2.2). Catalysed by gamma-glutamyltranspeptidase / glutathione hydrolase: VPUCM_3091.
- R-S-Cysteinylglycine <=> S-Substituted L-cysteine. R-S-Cysteinylglycine + H2O <=> S-Substituted L-cysteine + Glycine (R04951, EC 3.4.11.1, 3.4.11.2, 3.4.11.23, 3.4.13.-). Catalysed by leucyl aminopeptidase: VPUCM_2735; aminopeptidase N: VPUCM_1681; dipeptidase D: VPUCM_2551; PepB aminopeptidase: VPUCM_0588.
- Glutathione disulfide <=> Glutathione. 2 Glutathione + NADP+ <=> Glutathione disulfide + NADPH + H+ (R00115, EC 1.8.1.7). Catalysed by glutathione reductase (NADPH): VPUCM_0065.
- Glutathione disulfide <=> Glutathione. Hydrogen peroxide + 2 Glutathione <=> Glutathione disulfide + 2 H2O (R00274, EC 1.11.1.9). Catalysed by glutathione peroxidase: VPUCM_20427.
- Glutathione disulfide <=> Glutathione. 2 Glutathione + ROOH <=> Glutathione disulfide + H2O + ROH (R12578, EC 1.11.1.27). Catalysed by glutathione-dependent peroxiredoxin: VPUCM_2856; glutaredoxin/glutathione-dependent peroxiredoxin: VPUCM_20401.
- Tetrathionate <=> Thiosulfate. Tetrathionate + 2 e- <=> 2 Thiosulfate (R10150). Catalysed by tetrathionate reductase subunit A: VPUCM_2086; tetrathionate reductase subunit B: VPUCM_2084; tetrathionate reductase subunit C: VPUCM_2085.
- Nitroalkane <=> Nitrite. Ethylnitronate + Oxygen + Reduced FMN <=> Acetaldehyde + Nitrite + FMN + H2O (R00025, EC 1.13.12.16). Catalysed by nitronate monooxygenase: VPUCM_20285.
- Pyridoxal <=> Pyridoxal phosphate. Pyridoxal phosphate + H2O <=> Pyridoxal + Orthophosphate (R00173, EC 3.1.3.74). Catalysed by sugar-phosphatase / pyridoxal phosphatase: VPUCM_3059.
- 4-Hydroxy-2-oxoglutarate <=> Glyoxylate. 4-Hydroxy-2-oxoglutarate <=> Pyruvate + Glyoxylate (R00470, EC 4.1.3.42). Catalysed by 2-dehydro-3-deoxyphosphogluconate aldolase / (4S)-4-hydroxy-2-oxoglutarate aldolase: VPUCM_0062, VPUCM_20077.
- L-Asparagine <=> L-Aspartate. L-Asparagine + H2O <=> L-Aspartate + Ammonia (R00485, EC 3.5.1.1). Catalysed by L-asparaginase: VPUCM_20358, VPUCM_2241; L-asparaginase / beta-aspartyl-peptidase: VPUCM_2882.
